Pathway: Methane metabolism - Mesorhizobium ciceri CC1192
KEGG pathway mcic00680
Organism: Mesorhizobium ciceri CC1192 (Prokaryotes > Bacteria > Alphaproteobacteria > Mesorhizobium)
Genes are placed on KEGG's reference pathway by orthology. The organism may not use every step.
Class: Metabolism > Energy metabolism

## Serine biosynthesis, glycerate-3P => serine (module M00020, complete in this genome)
Step 1: 3-Phospho-D-glycerate => 3-Phosphonooxypyruvate. 3-Phospho-D-glycerate + NAD+ <=> 3-Phosphonooxypyruvate + NADH + H+ (R01513, EC 1.1.1.95). Catalysed by D-3-phosphoglycerate dehydrogenase / 2-oxoglutarate reductase: A4R28_18365, A4R28_20150, A4R28_00670.
Step 2: 3-Phosphonooxypyruvate => O-Phospho-L-serine. O-Phospho-L-serine + 2-Oxoglutarate <=> 3-Phosphonooxypyruvate + L-Glutamate (R04173, EC 2.6.1.52). Catalysed by phosphoserine aminotransferase: A4R28_20155.
Step 3: O-Phospho-L-serine => L-Serine. O-Phospho-L-serine + H2O <=> L-Serine + Orthophosphate (R00582, EC 3.1.3.3). Catalysed by phosphoserine phosphatase: A4R28_10625.

## Formaldehyde assimilation, serine pathway (module M00346, partly present)
Step 1: Glycine => L-Serine. 5,10-Methylenetetrahydrofolate + Glycine + H2O <=> Tetrahydrofolate + L-Serine (R00945, EC 2.1.2.1). Catalysed by glycine hydroxymethyltransferase: glyA (A4R28_04650), glyA (A4R28_16460), glyA (A4R28_21060).
Step 2: L-Serine => Hydroxypyruvate. L-Serine + Glyoxylate <=> Hydroxypyruvate + Glycine (R00588, EC 2.6.1.45). Catalysed by alanine-glyoxylate transaminase / serine-glyoxylate transaminase / serine-pyruvate transaminase: A4R28_16470.
Step 3: Hydroxypyruvate => D-Glycerate. Reaction R01388. No gene is listed for this step.
Step 4: D-Glycerate => 2-Phospho-D-glycerate. D-Glycerate + ATP <=> 2-Phospho-D-glycerate + ADP (R08572, EC 2.7.1.165). Catalysed by glycerate 2-kinase: A4R28_26560.
Step 5: 2-Phospho-D-glycerate <=> Phosphoenolpyruvate. 2-Phospho-D-glycerate <=> Phosphoenolpyruvate + H2O (R00658, EC 4.2.1.11). Catalysed by enolase 1/2/3: eno (A4R28_08140).
Step 6: Phosphoenolpyruvate => Oxaloacetate. Reaction R00345. No gene is listed for this step.
Step 7: Oxaloacetate => (S)-Malate. (S)-Malate + NAD+ <=> Oxaloacetate + NADH + H+ (R00342, EC 1.1.1.37). Catalysed by malate dehydrogenase: A4R28_23475.
Step 8: (S)-Malate => L-Malyl-CoA. Reaction R01256. No gene is listed for this step.
Step 9: L-Malyl-CoA => Glyoxylate. Reaction R00473. No gene is listed for this step.
Step 10: Glyoxylate => Glycine. Reaction R00588 (A4R28_16470), as in step 2 of module M00346.

## Formaldehyde assimilation, ribulose monophosphate pathway (module M00345, partly present)
Step 1: D-Ribulose 5-phosphate + Formaldehyde => D-arabino-Hex-3-ulose 6-phosphate. Reaction R05338. No gene is listed for this step.
Step 2: D-arabino-Hex-3-ulose 6-phosphate <=> D-Fructose 6-phosphate (R05339, EC 5.3.1.27). Catalysed by 6-phospho-3-hexuloisomerase: A4R28_04980.
Step 3: D-Fructose 6-phosphate => D-Fructose 1,6-bisphosphate. ATP + D-Fructose 6-phosphate <=> ADP + D-Fructose 1,6-bisphosphate (R00756, EC 2.7.1.11). Catalysed by ATP-dependent phosphofructokinase / diphosphate-dependent phosphofructokinase: A4R28_26310.
Step 4: D-Fructose 1,6-bisphosphate <=> D-Glyceraldehyde 3-phosphate. D-Fructose 1,6-bisphosphate <=> Glycerone phosphate + D-Glyceraldehyde 3-phosphate (R01068, EC 4.1.2.13). Catalysed by fructose-bisphosphate aldolase, class I: A4R28_19725; fructose-bisphosphate aldolase, class II: A4R28_01210, A4R28_05650; fructose-bisphosphate aldolase, class I: A4R28_01095.

## Further reactions
  CO2 => Formylmethanofuran. Formylmethanofuran + 2 Oxidized ferredoxin + H2O <=> Methanofuran + 2 Reduced ferredoxin + CO2 + 2 H+ (R03015, EC 1.2.7.12). Catalysed by formylmethanofuran dehydrogenase subunit A: A4R28_05785; formylmethanofuran dehydrogenase subunit B: A4R28_05780; formylmethanofuran dehydrogenase subunit C: A4R28_05795.
  Formylmethanofuran => 5-Formyl-5,6,7,8-tetrahydromethanopterin. Formylmethanofuran + 5,6,7,8-Tetrahydromethanopterin <=> Methanofuran + 5-Formyl-5,6,7,8-tetrahydromethanopterin (R03390, EC 2.3.1.101). Catalysed by formylmethanofuran--tetrahydromethanopterin N-formyltransferase: A4R28_05790.
  5-Formyl-5,6,7,8-tetrahydromethanopterin <=> 5,10-Methenyltetrahydromethanopterin. 5,10-Methenyltetrahydromethanopterin + H2O <=> 5-Formyl-5,6,7,8-tetrahydromethanopterin + H+ (R03464, EC 3.5.4.27). Catalysed by methenyltetrahydromethanopterin cyclohydrolase: A4R28_05755.
  Acetate <=> Acetyl phosphate. ATP + Acetate <=> ADP + Acetyl phosphate (R00315, EC 2.7.2.1). Catalysed by acetate kinase: A4R28_07885.
  Acetate <=> Acetyl-CoA. ATP + Acetate + CoA <=> AMP + Diphosphate + Acetyl-CoA (R00235, EC 6.2.1.1). Catalysed by acetyl-CoA synthetase: A4R28_22610.
  [5-(Aminomethyl)furan-3-yl]methyl diphosphate + gamma-Glutamyltyramine => (4-{4-[2-(gamma-L-Glutamylamino)ethyl]phenoxymethyl}furan-2-yl)methanamine. [5-(Aminomethyl)furan-3-yl]methyl diphosphate + gamma-Glutamyltyramine <=> (4-{4-[2-(gamma-L-Glutamylamino)ethyl]phenoxymethyl}furan-2-yl)methanamine + Diphosphate (R11040, EC 2.5.1.131). Catalysed by (4-(4-[2-(gamma-L-glutamylamino)ethyl]phenoxymethyl)furan-2-yl)methanamine synthase: A4R28_05730.
  (2R)-3-Sulfolactate => 3-Sulfopyruvate. (2R)-3-Sulfolactate + NAD+ <=> 3-Sulfopyruvate + NADH + H+ (R07136, EC 1.1.1.37). Catalysed by malate dehydrogenase: A4R28_23475.
  Trimethylamine => 2-(Methylthio)ethanesulfonate. Trimethylamine + Coenzyme M <=> 2-(Methylthio)ethanesulfonate + Dimethylamine (R09124, EC 2.1.1.250). Catalysed by trimethylamine---corrinoid protein Co-methyltransferase: A4R28_27750, A4R28_04245, A4R28_09760, A4R28_09870, A4R28_10865, A4R28_12270.
  D-Fructose 1,6-bisphosphate => D-Fructose 6-phosphate. D-Fructose 1,6-bisphosphate + H2O <=> D-Fructose 6-phosphate + Orthophosphate (R00762, EC 3.1.3.11). Catalysed by fructose-1,6-bisphosphatase I: A4R28_05665; fructose-1,6-bisphosphatase II / sedoheptulose-1,7-bisphosphatase: glpX (A4R28_05985).
  Methanol => Formaldehyde. Methanol + 2 Ferricytochrome cL <=> Formaldehyde + 2 Ferrocytochrome cL + 2 H+ (R01146, EC 1.1.2.10). Catalysed by lanthanide-dependent methanol dehydrogenase: A4R28_32435, A4R28_05575.
  L-Serine => 5,10-Methylenetetrahydromethanopterin. L-Serine + 5,6,7,8-Tetrahydromethanopterin <=> 5,10-Methylenetetrahydromethanopterin + Glycine + H2O (R09099, EC 2.1.2.1). Catalysed by glycine hydroxymethyltransferase: glyA.
  5,10-Methylenetetrahydromethanopterin => 5,10-Methenyltetrahydromethanopterin. 5,10-Methylenetetrahydromethanopterin + NADP+ <=> 5,10-Methenyltetrahydromethanopterin + NADPH (R08059, EC 1.5.1.-). Catalysed by methylene-tetrahydromethanopterin dehydrogenase: A4R28_05765.
  2-Phospho-D-glycerate <=> 3-Phospho-D-glycerate (R01518, EC 5.4.2.11). Catalysed by 2,3-bisphosphoglycerate-dependent phosphoglycerate mutase: A4R28_24645.
  Formate => CO2. Formate + NAD+ <=> H+ + CO2 + NADH (R00519, EC 1.17.1.9). Catalysed by formate dehydrogenase major subunit: A4R28_27680; formate dehydrogenase iron-sulfur subunit: A4R28_27685; formate dehydrogenase subunit delta: A4R28_27670; formate dehydrogenase subunit gamma: A4R28_27690.
  Formylmethanofuran => Formate. Formylmethanofuran + H2O <=> Formate + Methanofuran (R08060, EC 1.2.7.12). Catalysed by formylmethanofuran dehydrogenase subunit A: A4R28_05785; formylmethanofuran dehydrogenase subunit B: A4R28_05780; formylmethanofuran dehydrogenase subunit C: A4R28_05795.
  S-(Hydroxymethyl)glutathione => S-Formylglutathione. S-(Hydroxymethyl)glutathione + NAD+ <=> S-Formylglutathione + NADH + H+ (R06983, EC 1.1.1.284). Catalysed by S-(hydroxymethyl)glutathione dehydrogenase / alcohol dehydrogenase: A4R28_06210, A4R28_16375.
  S-Formylglutathione => Formate. S-Formylglutathione + H2O <=> Formate + Glutathione (R00527, EC 3.1.2.12). Catalysed by S-formylglutathione hydrolase: A4R28_05800, A4R28_16370.
  5,6,7,8-Tetrahydromethanopterin + Formaldehyde => 5,10-Methylenetetrahydromethanopterin. 5,6,7,8-Tetrahydromethanopterin + Formaldehyde <=> 5,10-Methylenetetrahydromethanopterin + H2O (R08058, EC 4.2.1.147). Catalysed by 5,6,7,8-tetrahydromethanopterin hydro-lyase: A4R28_05740.
  Methylamine => N-Methyl-L-glutamate. Methylamine + L-Glutamate <=> Ammonia + N-Methyl-L-glutamate (R01586, EC 2.1.1.21). Catalysed by methylamine---glutamate N-methyltransferase subunit A: A4R28_01335; methylamine---glutamate N-methyltransferase subunit B: A4R28_01330; methylamine---glutamate N-methyltransferase subunit C: A4R28_01325.
  N-Methyl-L-glutamate => Formaldehyde. N-Methyl-L-glutamate + Acceptor + H2O <=> L-Glutamate + Formaldehyde + Reduced acceptor (R00609, EC 1.5.99.5). Catalysed by methylglutamate dehydrogenase subunit A: A4R28_01315, A4R28_10050; methylglutamate dehydrogenase subunit B: A4R28_01310, A4R28_10055; methylglutamate dehydrogenase subunit C: A4R28_01305, A4R28_10060; methylglutamate dehydrogenase subunit D: A4R28_01300, A4R28_10065.
  Dimethylamine => Methylamine. Dimethylamine + H2O + Electron-transferring flavoprotein <=> Methylamine + Formaldehyde + Reduced electron-transferring flavoprotein (R01588, EC 1.5.8.1). Catalysed by dimethylamine/trimethylamine dehydrogenase: A4R28_14440.
  Trimethylamine => Dimethylamine. Trimethylamine + H2O + Electron-transferring flavoprotein <=> Dimethylamine + Formaldehyde + Reduced electron-transferring flavoprotein (R02511, EC 1.5.8.2). Catalysed by dimethylamine/trimethylamine dehydrogenase: A4R28_14440.
  Trimethylamine => Trimethylamine N-oxide. Trimethylamine + NADPH + H+ + Oxygen <=> Trimethylamine N-oxide + NADP+ + H2O (R05623, EC 1.14.13.148). Catalysed by trimethylamine monooxygenase: A4R28_01390.

## Modules complete in this genome
  Serine biosynthesis, glycerate-3P => serine (M00020)
